# Cardiolipin Biosynthesis CL(a-13:0/a-13:0/a-17:0/i-20:0)[rac] (SMP0356225)

Organism: Homo sapiens
Category: Metabolite Pathway / Metabolic

## Description
Cardiolipin (CL) is an important component of the inner mitochondrial membrane where it constitutes about 20% of the total lipid composition. It is essential for the optimal function of numerous enzymes that are involved in mitochondrial energy metabolism (Wikipedia). Cardiolipin biosynthesis occurs mainly in the mitochondria, but there also exists an alternative synthesis route for CDP-diacylglycerol that takes place in the endoplasmic reticulum. This second route may supplement this pathway. All membrane-localized enzymes are coloured dark green in the image. First, dihydroxyacetone phosphate (or glycerone phosphate) from glycolysis is used by the cytosolic enzyme glycerol-3-phosphate dehydrogenase [NAD(+)] to synthesize sn-glycerol 3-phosphate. Second, the mitochondrial outer membrane enzyme glycerol-3-phosphate acyltransferase esterifies an acyl-group to the sn-1 position of sn-glycerol 3-phosphate to form 1-acyl-sn-glycerol 3-phosphate (lysophosphatidic acid or LPA). Third, the enzyme 1-acyl-sn-glycerol-3-phosphate acyltransferase converts LPA into phosphatidic acid (PA or 1,2-diacyl-sn-glycerol 3-phosphate) by esterifying an acyl-group to the sn-2 position of the glycerol backbone. PA is then transferred to the inner mitochondrial membrane to continue cardiolipin synthesis. Fourth, magnesium-dependent phosphatidate cytidylyltransferase catalyzes the conversion of PA into CDP-diacylglycerol. Fifth, CDP-diacylglycerol--glycerol-3-phosphate 3-phosphatidyltransferase synthesizes phosphatidylglycerophosphate (PGP). Sixth, phosphatidylglycerophosphatase and protein-tyrosine phosphatase dephosphorylates PGP to form phosphatidylglycerol (PG). Last, cardiolipin synthase catalyzes the synthesis of cardiolipin by transferring a phosphatidyl group from a second CDP-diacylglycerol to PG. It requires a divalent metal cation cofactor.

## Reactions among these elements
1. Dihydroxyacetone phosphate + NADH => Glycerol 3-phosphate + NAD; catalyst: Glycerol-3-phosphate dehydrogenase [NAD(+)], cytoplasmic (GPD1)
2. Anteisotridecanoyl-CoA + Glycerol 3-phosphate => Coenzyme A + LysoPA(a-13:0/0:0); catalyst: Glycerol-3-phosphate acyltransferase (GPAM)
3. LysoPA(a-13:0/0:0) + Anteisotridecanoyl-CoA => PA(a-13:0/a-13:0) + Coenzyme A; catalyst: 1-Acyl-sn-glycerol-3-phosphate acyltransferase epsilon (AGPAT5)
4. Cytidine triphosphate + PA(a-13:0/a-13:0) => Pyrophosphate + CDP-DG(a-13:0/a-13:0); catalyst: Phosphatidate cytidylyltransferase 2 (CDS2)
5. CDP-DG(a-13:0/a-13:0) + Glycerol 3-phosphate => PGP(a-13:0/a-13:0) + Cytidine monophosphate; catalyst: CDP-diacylglycerol--glycerol-3-phosphate 3-phosphatidyltransferase, mitochondrial (PGS1)

## Proteins
Glycerol-3-phosphate dehydrogenase [NAD(+)], cytoplasmic (GPD1, P21695); 1-Acyl-sn-glycerol-3-phosphate acyltransferase epsilon (AGPAT5, Q9NUQ2); Phosphatidate cytidylyltransferase 2 (CDS2, O95674); CDP-diacylglycerol--glycerol-3-phosphate 3-phosphatidyltransferase, mitochondrial (PGS1, Q32NB8); Phosphatidylglycerophosphatase and protein-tyrosine phosphatase 1 (PTPMT1, Q8WUK0); Cardiolipin synthase (CRLS1, Q9UJA2); Glycerol-3-phosphate acyltransferase

## Genes in the diagram
GPAM

## Metabolites
Anteisotridecanoyl-CoA; CDP-DG(a-13:0/a-13:0); CDP-DG(a-17:0/i-20:0); Coenzyme A; Cytidine monophosphate; Cytidine triphosphate; Dihydroxyacetone phosphate; Glycerol 3-phosphate; Hydrogen Ion; LysoPA(a-13:0/0:0); NAD; NADH; PA(a-13:0/a-13:0); PG(16:0/16:0); PGP(a-13:0/a-13:0); Phosphate; Pyrophosphate; Water

## References
PMID 16678169, PMID 21173190, PMID 22409430, PMID 16460752, PMID 24549054, PMID 7772607, PMID 14702039, PMID 17974005